One subsystem of Sporosarcina_sp_MAG_02_testmultiplegenomes (TheMEMOLab/SalmonMicrobialGenomeAtlas_SMGA), a genome-scale metabolic model of an organism or community that the file does not name: 3 reactions and 6 genes.

- 2 proton + 2 superoxide -> Hydrogen peroxide + O2 in the cytosol. Superoxide Dismutase (EC 1.15.1.1), encoded by Sporosarcina_sp._MAG_02__testmultiplegenomes.RAST.CDS.3052.
- Hydrogen peroxide + Reduced thioredoxin -> 2 Water + Oxidized thioredoxin in the cytosol. hydrogen peroxide reductase (thioredoxin) (EC 1.11.1.15, 1.11.1.16), encoded by Sporosarcina_sp._MAG_02__testmultiplegenomes.RAST.CDS.2475.
- 2 Hydrogen peroxide -> 2 Water + O2 in the cytosol. Hydrogen-Peroxide:Hydrogen-Peroxide Oxidoreductase Ec:1.11.1.6, encoded by Sporosarcina_sp._MAG_02__testmultiplegenomes.RAST.CDS.2010 or (Sporosarcina_sp._MAG_02__testmultiplegenomes.RAST.CDS.1926 or Sporosarcina_sp._MAG_02__testmultiplegenomes.RAST.CDS.858 or Sporosarcina_sp._MAG_02__testmultiplegenomes.RAST.CDS.1201).

Subsystem: ROS detoxification